Gut microbiome atlas model msp_0823: Propanoate metabolism
Organism: [Ruminococcus] sp. CAG:724 (metagenomic species pangenome msp_0823)
8 reactions.
The model file names no subsystems; reactions are grouped by the subsystem or pathway that their identifiers have in BiGG, VMH, KEGG or MetaCyc, so a group may be only a fragment of its pathway.

- NADP + CoA + 3-Oxopropanoate -> NADPH + H+ + Malonyl-CoA in the cytosol. 3-Oxopropanoate:NADP+ oxidoreductase (decarboxylating, (EC 1.2.1.18), no gene assigned.
- NADH + H+ + 2-Oxobutyrate -> NAD + 2-Hydroxybutyrate in the cytosol. 2-Hydroxybutyrate:NAD+ oxidoreductase (EC 1.1.1.27), no gene assigned.
- Glycerone-phosphate -> Phosphate + H+ + 2-Oxopropanal in the cytosol. Glycerone-phosphate phospho-lyase (EC 4.2.3.3), no gene assigned.
- NADH + H+ + L-Lactaldehyde -> NAD + 1,2-Propanediol in the cytosol. Propane-1,2-diol:NAD+ oxidoreductase (EC 1.1.1.77), no gene assigned.
- NAD + CoA + 3-Oxo-2-methylpropanoate -> NADH + H+ + L-methylmalonyl-CoA in the cytosol. 3-Oxopropanoate:NAD+ oxidoreductase (decarboxylating, (EC 1.2.1.18), no gene assigned.
- CoA + 2-Oxobutyrate -> Formate + Propionyl-CoA in the cytosol. Acetyl-CoA:formate C-acetyltransferase (EC 2.3.1.54), no gene assigned.
- Phosphate + H+ + Propionyl-CoA <-> CoA + Propionyl phosphate in the cytosol. acetyl-CoA:phosphate acetyltransferase (EC 2.3.1.8), no gene assigned.
- ADP + Propionyl phosphate -> ATP + H+ + Propionate in the cytosol. ATP:acetate phosphotransferase (EC 2.7.2.1, 2.7.2.15), no gene assigned.